Lactobacillus paracollinoides DSM 15502 = JCM 11969 (Tjmoutinho/Lactobacillus): genome-scale metabolic model of Secundilactobacillus paracollinoides DSM 15502 = JCM 11969
File 1423785.4.xml in the GitHub repository Tjmoutinho/Lactobacillus.

The model has 1214 reactions, 1295 metabolites and 673 genes. Metabolites by compartment: cytosol 1196, extracellular 99.
The model file names no subsystems; reactions are grouped by the subsystem or pathway that their identifiers have in BiGG, VMH, KEGG or MetaCyc, so a group may be only a fragment of its pathway.

Subsystems (reactions, genes):
- Reactions with no subsystem: 310, 237
- Transport: 105, 95
- Exchange and demand reactions: 100, 0
- Purine metabolism: 51, 44
- Pyrimidine metabolism: 43, 41
- Porphyrin and chlorophyll metabolism: 31, 14
- Arginine and proline metabolism: 24, 21
- Glycine, serine and threonine metabolism: 22, 41
- Glycolysis / Gluconeogenesis: 21, 42
- Fatty acid biosynthesis: 19, 5
- Pentose phosphate pathway: 18, 25
- Cysteine and methionine metabolism: 16, 19
- Galactose metabolism: 15, 12
- Alanine, aspartate and glutamate metabolism: 14, 23
- Fatty acid elongation: 13, 6
- Histidine metabolism: 13, 12
- Amino sugar and nucleotide sugar metabolism: 13, 11
- Pantothenate and CoA biosynthesis: 12, 11
- Phenylalanine, tyrosine and tryptophan biosynthesis: 12, 17
- Ubiquinone and other terpenoid-quinone biosynthesis: 12, 15
- Nicotinate and nicotinamide metabolism: 12, 15
- Folate biosynthesis: 11, 9
- Pentose and glucuronate interconversions: 11, 26
- One carbon pool by folate: 11, 7
- Pyruvate metabolism: 10, 17
- Terpenoid backbone biosynthesis: 10, 9
- Glyoxylate and dicarboxylate metabolism: 9, 7
- Glycerophospholipid metabolism: 9, 11
- Starch and sucrose metabolism: 8, 13
- Propanoate metabolism: 8, 14
- Primary bile acid biosynthesis: 8, 7
- Riboflavin metabolism: 8, 7
- Peptidoglycan biosynthesis: 7, 5
- Lysine biosynthesis: 7, 4
- Vitamin B6 metabolism: 7, 6
- Thiamine metabolism: 7, 8
- Valine, leucine and isoleucine biosynthesis: 7, 6
- Naphthalene degradation: 7, 10
- Benzoate degradation: 6, 7
- Citrate cycle (TCA cycle): 6, 5
- Phenylalanine metabolism: 6, 9
- Anthocyanin biosynthesis: 6, 1
- Valine, leucine and isoleucine degradation: 6, 8
- Glutathione metabolism: 5, 7
- Glycerolipid metabolism: 5, 14
- Butanoate metabolism: 5, 4
- Limonene and pinene degradation: 4, 3
- Ether lipid metabolism: 4, 2
- Methane metabolism: 4, 5
- Phenylpropanoid biosynthesis: 4, 1
- beta-Alanine metabolism: 4, 4
- Fructose and mannose metabolism: 4, 4
- Streptomycin biosynthesis: 4, 6
- Atrazine degradation: 4, 3
- Geraniol degradation: 4, 6
- Retinol metabolism: 4, 10
- Lysine degradation: 4, 3
- alpha-Linolenic acid metabolism: 3, 5
- Taurine and hypotaurine metabolism: 3, 7
- Inositol phosphate metabolism: 3, 2
- Fatty Acid Degradation: 3, 15
- Tyrosine metabolism: 3, 13
- superpathway of chorismate metabolism: 3, 2
- Polycyclic aromatic hydrocarbon degradation: 3, 2
- Drug metabolism - cytochrome P450: 3, 9
- Carbon fixation in photosynthetic organisms: 3, 4
- Tryptophan metabolism: 3, 2
- Xylene degradation: 3, 2
- D-Glutamine and D-glutamate metabolism: 3, 4
- Phosphonate and phosphinate metabolism: 2, 3
- Ascorbate and aldarate metabolism: 2, 2
- Steroid biosynthesis: 2, 1
- Sphingolipid metabolism: 2, 2
- Aminobenzoate degradation: 2, 2
- Arachidonic acid metabolism: 2, 1
- Chloroalkane and chloroalkene degradation: 2, 9
- sophoraflavanone G biosynthesis: 2, 2
- adenosylcobalamin biosynthesis II (aerobic): 2, 1
- D-Alanine metabolism: 2, 2
- Carotenoid biosynthesis: 2, 2
- Zeatin biosynthesis: 2, 1
- long-chain fatty acid activation: 2, 1
- Drug metabolism - other enzymes: 2, 3
- S-adenosyl-L-methionine cycle I: 1, 2
- homospermidine biosynthesis: 1, 1
- Ethylbenzene degradation: 1, 1
- (aminomethyl)phosphonate degradation: 1, 1
- Tropane, piperidine and pyridine alkaloid biosynthesis: 1, 1
- 2-deoxy-D-glucose 6-phosphate degradation: 1, 2
- poly(ribitol phosphate) wall teichoic acid biosynthesis I (B. subtilis): 1, 1
- fructan biosynthesis: 1, 2
- glycerol degradation I: 1, 5
- citrate lyase activation: 1, 1
- Clavulanic acid biosynthesis: 1, 2
- acetyl-CoA fermentation to butanoate II: 1, 4
- Synthesis and degradation of ketone bodies: 1, 1
- 1,3-propanediol biosynthesis (engineered): 1, 2
- Lipoic acid metabolism: 1, 3
- DDT degradation: 1, 1
- Selenocompound metabolism: 1, 1
- Flavone and flavonol biosynthesis: 1, 1
- rubber biosynthesis: 1, 1
- Nitrogen metabolism: 1, 1
- heterolactic fermentation: 1, 2
- ATP biosynthesis: 1, 5
- Dioxin degradation: 1, 1
- Lipopolysaccharide biosynthesis: 1, 1
- superpathway of methylglyoxal degradation: 1, 4
- dibenzothiophene desulfurization: 1, 1
- Toluene degradation: 1, 5
- Cyanoamino acid metabolism: 1, 1
- Metabolism of xenobiotics by cytochrome P450: 1, 9
- Glycosphingolipid biosynthesis - ganglio series: 1, 1
- L-lysine biosynthesis V: 1, 1
- Sesquiterpenoid and triterpenoid biosynthesis: 1, 1
- Styrene degradation: 1, 1
- C5-Branched dibasic acid metabolism: 1, 1
- sedoheptulose bisphosphate bypass: 1, 2
- pentose phosphate pathway (oxidative branch) I: 1, 1
- superpathway of pentose and pentitol degradation: 1, 1
- L-leucine degradation I: 1, 0
- enterobacterial common antigen biosynthesis: 1, 0
- L-isoleucine degradation I: 1, 0

Biomass reaction GramPositiveBiomass auto biomass: 41.2914 ATP + 0.00793966 NAD + 0.00793966 NADP + 0.00793966 CoA + 0.00793966 FAD + 0.00793966 Pyridoxal phosphate + 0.00793966 S-Adenosyl-L-methionine + 0.261005 L-Glutamate + 0.00793966 Heme + 0.00793966 Mn2+ + 0.409331 Glycine + 0.00793966 Zn2+ + 0.267561 L-Alanine + 0.0424026 GTP + 0.323695 L-Lysine + 0.148326 L-Aspartate + 0.00793966 GSH + 0.00793966 Sulfate + 0.193398 L-Arginine + 0.0261242 CTP + 0.261005 L-Glutamine + 0.216753 L-Serine + 0.00793966 TPP + 0.00793966 Cu2+ + 0.113498 L-Methionine + 0.0282247 UTP + 0.00793966 Ca2+ + 0.0544956 L-Tryptophan + 0.176189 L-Phenylalanine + 41.257 H+ + 0.11104 L-Tyrosine + 0.056954 L-Cysteine + 0.00793966 Tetrahydrofolate + 0.00793966 Cl- + 0.34746 L-Leucine + 0.0142917 dATP + 0.00793966 Putrescine + 0.0819482 L-Histidine + 0.161028 L-Proline + 0.148326 L-Asparagine + 0.00793966 Co2+ + 0.307716 L-Valine + 0.186842 L-Threonine + 0.00793966 Calomide + 0.00793966 10-Formyltetrahydrofolate + 0.00793966 K+ + 0.00793966 Riboflavin + 0.0125825 dGTP + 0.00793966 Mg + 0.00793966 Spermidine + 0.270429 L-Isoleucine + 0.00793966 5-Methyltetrahydrofolate + 0.0125825 dCTP + 0.0142917 TTP + 0.00793966 Siroheme + 0.00180606 Bactoprenyl diphosphate + 0.00793966 Fe2+ + 0.00793966 fe3 + 0.00180606 tcam + 0.00793966 ACP + 0.00793966 2-Demethylmenaquinone 8 + 0.00793966 Menaquinone 8 + 0.00858713 phosphatidylethanolamine dioctadecanoyl + 0.00858713 Phosphatidylglycerol dioctadecanoyl + 0.00793966 Ubiquinone-8 + 0.00180606 Peptidoglycan polymer (n subunits) + 0.00180606 glycerol teichoic acid (n=45), linked, unsubstituted + 0.00180606 glycerol teichoic acid (n=45), linked, D-ala substituted + 0.00180606 glycerol teichoic acid (n=45), linked, glucose substituted + 0.00858713 Diisoheptadecanoylphosphatidylethanolamine + 0.00858713 Dianteisoheptadecanoylphosphatidylethanolamine + 0.00858713 Diisoheptadecanoylphosphatidylglycerol + 0.00858713 Dianteisoheptadecanoylphosphatidylglycerol + 0.00180606 Stearoyllipoteichoic acid (n=24), linked, unsubstituted + 0.00180606 Isoheptadecanoyllipoteichoic acid (n=24), linked, unsubstituted + 0.00180606 Anteisoheptadecanoyllipoteichoic acid (n=24), linked, unsubstituted + 0.00180606 Stearoyllipoteichoic acid (n=24), linked, glucose substituted + 0.00180606 Isoheptadecanoyllipoteichoic acid (n=24), linked, glucose substituted + 0.00180606 Anteisoheptadecanoyllipoteichoic acid (n=24), linked, glucose substituted + 0.00180606 Stearoyllipoteichoic acid (n=24), linked, N-acetyl-D-glucosamine + 0.00180606 Isoheptadecanoyllipoteichoic acid (n=24), linked, N-acetyl-D-glucosamine + 0.00180606 Anteisoheptadecanoyllipoteichoic acid (n=24), linked, N-acetyl-D-glucosamine + 0.00180606 Stearoyllipoteichoic acid (n=24), linked, D-alanine substituted + 0.00180606 Isoheptadecanoyllipoteichoic acid (n=24), linked, D-alanine substituted + 0.00180606 Anteisoheptadecanoyllipoteichoic acid (n=24), linked, D-alanine substituted + 0.00858713 Stearoylcardiolipin (B. subtilis) + 0.00858713 Isoheptadecanoylcardiolipin (B. subtilis) + 0.00858713 Anteisoheptadecanoylcardiolipin (B. subtilis) + Protein biosynthesis + DNA replication + RNA transcription => 45.354 H2O + 41.257 ADP + 41.2491 Phosphate + 0.184895 PPi + 0.00793966 Dimethylbenzimidazole + 0.00793966 Cobinamide + Biomass + 0.00793966 apo-ACP + 0.00722423 Peptidoglycan polymer (n-1 subunits)